Cardiolipin Biosynthesis CL(12:0/i-14:0/i-18:0/22:0) (SMP0193827)

Organism: Homo sapiens
Category: Metabolite Pathway / Metabolic

Description
Cardiolipin (CL) is an important component of the inner mitochondrial membrane where it constitutes about 20% of the total lipid composition. It is essential for the optimal function of numerous enzymes that are involved in mitochondrial energy metabolism (Wikipedia). Cardiolipin biosynthesis occurs mainly in the mitochondria, but there also exists an alternative synthesis route for CDP-diacylglycerol that takes place in the endoplasmic reticulum. This second route may supplement this pathway. All membrane-localized enzymes are coloured dark green in the image. First, dihydroxyacetone phosphate (or glycerone phosphate) from glycolysis is used by the cytosolic enzyme glycerol-3-phosphate dehydrogenase [NAD(+)] to synthesize sn-glycerol 3-phosphate. Second, the mitochondrial outer membrane enzyme glycerol-3-phosphate acyltransferase esterifies an acyl-group to the sn-1 position of sn-glycerol 3-phosphate to form 1-acyl-sn-glycerol 3-phosphate (lysophosphatidic acid or LPA). Third, the enzyme 1-acyl-sn-glycerol-3-phosphate acyltransferase converts LPA into phosphatidic acid (PA or 1,2-diacyl-sn-glycerol 3-phosphate) by esterifying an acyl-group to the sn-2 position of the glycerol backbone. PA is then transferred to the inner mitochondrial membrane to continue cardiolipin synthesis. Fourth, magnesium-dependent phosphatidate cytidylyltransferase catalyzes the conversion of PA into CDP-diacylglycerol. Fifth, CDP-diacylglycerol--glycerol-3-phosphate 3-phosphatidyltransferase synthesizes phosphatidylglycerophosphate (PGP). Sixth, phosphatidylglycerophosphatase and protein-tyrosine phosphatase dephosphorylates PGP to form phosphatidylglycerol (PG). Last, cardiolipin synthase catalyzes the synthesis of cardiolipin by transferring a phosphatidyl group from a second CDP-diacylglycerol to PG. It requires a divalent metal cation cofactor.

References
PMID 16678169, PMID 21173190, PMID 22409430, PMID 18238778, PMID 16460752, PMID 24549054, PMID 7772607, PMID 14702039, PMID 17974005